A KEGG organism pathway
Organism: Zymomonas mobilis subsp. mobilis CP4 = NRRL B-14023 (Prokaryotes > Bacteria > Alphaproteobacteria > Zymomonas)
Genes are placed on KEGG's reference pathway by orthology. The organism may not use every step.

Reaction sequence 1
(1) Pyruvate => (S)-2-Acetolactate. (S)-2-Acetolactate + CO2 <=> 2 Pyruvate (R00226, EC 2.2.1.6). Catalysed by acetolactate synthase I/II/III large subunit: ZCP4_0192, ZCP4_0606; acetolactate synthase I/III small subunit: ZCP4_0191.
(2) (S)-2-Acetolactate <=> 3-Hydroxy-3-methyl-2-oxobutanoic acid (R05071, EC 1.1.1.86). Catalysed by ketol-acid reductoisomerase: ZCP4_0190.
(3) 3-Hydroxy-3-methyl-2-oxobutanoic acid => (R)-2,3-Dihydroxy-3-methylbutanoate. (R)-2,3-Dihydroxy-3-methylbutanoate + NADP+ <=> 3-Hydroxy-3-methyl-2-oxobutanoic acid + NADPH + H+ (R04440, EC 1.1.1.86). Catalysed by ketol-acid reductoisomerase: ZCP4_0190.
* Alternative to steps 2-3: (S)-2-Acetolactate => (R)-2,3-Dihydroxy-3-methylbutanoate. (R)-2,3-Dihydroxy-3-methylbutanoate + NADP+ <=> (S)-2-Acetolactate + NADPH + H+ (R04439, EC 1.1.1.86). Catalysed by ketol-acid reductoisomerase: ZCP4_0190.
(4) (R)-2,3-Dihydroxy-3-methylbutanoate => 3-Methyl-2-oxobutanoic acid. (R)-2,3-Dihydroxy-3-methylbutanoate <=> 3-Methyl-2-oxobutanoic acid + H2O (R04441, EC 4.2.1.9). Catalysed by dihydroxy-acid dehydratase: ZCP4_1383.
(5) 3-Methyl-2-oxobutanoic acid <=> L-Valine. L-Valine + 2-Oxoglutarate <=> 3-Methyl-2-oxobutanoic acid + L-Glutamate (R01214, EC 2.6.1.42). Catalysed by branched-chain amino acid aminotransferase: ZCP4_0402, ZCP4_1124.
(6) New starting compound: 2-Oxobutanoate => (S)-2-Aceto-2-hydroxybutanoate. Pyruvate + 2-Oxobutanoate <=> (S)-2-Aceto-2-hydroxybutanoate + CO2 (R08648, EC 2.2.1.6). Catalysed by acetolactate synthase I/II/III large subunit: ZCP4_0192, ZCP4_0606; acetolactate synthase I/III small subunit: ZCP4_0191.
(7) (S)-2-Aceto-2-hydroxybutanoate <=> (R)-3-Hydroxy-3-methyl-2-oxopentanoate (R05069, EC 1.1.1.86). Catalysed by ketol-acid reductoisomerase: ZCP4_0190.
(8) (R)-3-Hydroxy-3-methyl-2-oxopentanoate => (R)-2,3-Dihydroxy-3-methylpentanoate. (R)-2,3-Dihydroxy-3-methylpentanoate + NADP+ <=> (R)-3-Hydroxy-3-methyl-2-oxopentanoate + NADPH + H+ (R05068, EC 1.1.1.86). Catalysed by ketol-acid reductoisomerase: ZCP4_0190.
(9) (R)-2,3-Dihydroxy-3-methylpentanoate => (S)-3-Methyl-2-oxopentanoic acid. (R)-2,3-Dihydroxy-3-methylpentanoate <=> (S)-3-Methyl-2-oxopentanoic acid + H2O (R05070, EC 4.2.1.9). Catalysed by dihydroxy-acid dehydratase: ZCP4_1383.
(10) (S)-3-Methyl-2-oxopentanoic acid <=> L-Isoleucine. L-Isoleucine + 2-Oxoglutarate <=> (S)-3-Methyl-2-oxopentanoic acid + L-Glutamate (R02199, EC 2.6.1.42). Catalysed by branched-chain amino acid aminotransferase: ZCP4_0402, ZCP4_1124.

Reaction sequence 2
(1) L-Aspartate => 4-Phospho-L-aspartate. ATP + L-Aspartate <=> ADP + 4-Phospho-L-aspartate (R00480, EC 2.7.2.4). Catalysed by aspartate kinase: ZCP4_1507.
(2) 4-Phospho-L-aspartate => L-Aspartate 4-semialdehyde. L-Aspartate 4-semialdehyde + Orthophosphate + NADP+ <=> 4-Phospho-L-aspartate + NADPH + H+ (R02291, EC 1.2.1.11). Catalysed by aspartate-semialdehyde dehydrogenase: ZCP4_1724.
(3) L-Aspartate 4-semialdehyde => (2S,4S)-4-Hydroxy-2,3,4,5-tetrahydrodipicolinate. L-Aspartate 4-semialdehyde + Pyruvate <=> (2S,4S)-4-Hydroxy-2,3,4,5-tetrahydrodipicolinate + H2O (R10147, EC 4.3.3.7). Catalysed by 4-hydroxy-tetrahydrodipicolinate synthase: ZCP4_0577, ZCP4_1328.
(4) (2S,4S)-4-Hydroxy-2,3,4,5-tetrahydrodipicolinate => 2,3,4,5-Tetrahydrodipicolinate. 2,3,4,5-Tetrahydrodipicolinate + NAD+ + H2O <=> (2S,4S)-4-Hydroxy-2,3,4,5-tetrahydrodipicolinate + NADH + H+ (R04198, EC 1.17.1.8). Catalysed by 4-hydroxy-tetrahydrodipicolinate reductase: ZCP4_0589. Alternatively: 2,3,4,5-Tetrahydrodipicolinate + NADP+ + H2O <=> (2S,4S)-4-Hydroxy-2,3,4,5-tetrahydrodipicolinate + NADPH + H+ (R04199, EC 1.17.1.8). Catalysed by 4-hydroxy-tetrahydrodipicolinate reductase: ZCP4_0589.
(5) 2,3,4,5-Tetrahydrodipicolinate => N-Succinyl-2-L-amino-6-oxoheptanedioate. Succinyl-CoA + 2,3,4,5-Tetrahydrodipicolinate + H2O <=> CoA + N-Succinyl-2-L-amino-6-oxoheptanedioate (R04365, EC 2.3.1.117). Catalysed by 2,3,4,5-tetrahydropyridine-2,6-dicarboxylate N-succinyltransferase: ZCP4_0845.
(6) N-Succinyl-2-L-amino-6-oxoheptanedioate => N-Succinyl-LL-2,6-diaminoheptanedioate. N-Succinyl-LL-2,6-diaminoheptanedioate + 2-Oxoglutarate <=> N-Succinyl-2-L-amino-6-oxoheptanedioate + L-Glutamate (R04475, EC 2.6.1.17). Catalysed by acetylornithine/N-succinyldiaminopimelate aminotransferase: ZCP4_0866.
(7) N-Succinyl-LL-2,6-diaminoheptanedioate => LL-2,6-Diaminoheptanedioate. N-Succinyl-LL-2,6-diaminoheptanedioate + H2O <=> Succinate + LL-2,6-Diaminoheptanedioate (R02734, EC 3.5.1.18). Catalysed by succinyl-diaminopimelate desuccinylase: ZCP4_1528.
(8) LL-2,6-Diaminoheptanedioate <=> meso-2,6-Diaminoheptanedioate (R02735, EC 5.1.1.7). Catalysed by diaminopimelate epimerase: ZCP4_0252.
(9) meso-2,6-Diaminoheptanedioate => L-Lysine. meso-2,6-Diaminoheptanedioate <=> L-Lysine + CO2 (R00451, EC 4.1.1.20). Catalysed by diaminopimelate decarboxylase: ZCP4_1402.

Reaction sequence 3
(1) 5-Phospho-alpha-D-ribose 1-diphosphate => 1-(5-Phospho-D-ribosyl)-ATP. 1-(5-Phospho-D-ribosyl)-ATP + Diphosphate <=> ATP + 5-Phospho-alpha-D-ribose 1-diphosphate (R01071, EC 2.4.2.17). Catalysed by ATP phosphoribosyltransferase: ZCP4_1606; ATP phosphoribosyltransferase regulatory subunit: ZCP4_1476.
(2) 1-(5-Phospho-D-ribosyl)-ATP => Phosphoribosyl-AMP. 1-(5-Phospho-D-ribosyl)-ATP + H2O <=> Phosphoribosyl-AMP + Diphosphate (R04035, EC 3.6.1.31). Catalysed by phosphoribosyl-ATP pyrophosphohydrolase: ZCP4_1648.
(3) Phosphoribosyl-AMP => 5-(5-Phospho-D-ribosylaminoformimino)-1-(5-phosphoribosyl)-imidazole-4-carboxamide. Phosphoribosyl-AMP + H2O <=> 5-(5-Phospho-D-ribosylaminoformimino)-1-(5-phosphoribosyl)-imidazole-4-carboxamide (R04037, EC 3.5.4.19). Catalysed by phosphoribosyl-AMP cyclohydrolase: ZCP4_0156.
(4) 5-(5-Phospho-D-ribosylaminoformimino)-1-(5-phosphoribosyl)-imidazole-4-carboxamide <=> N-(5'-Phospho-D-1'-ribulosylformimino)-5-amino-1-(5''-phospho-D-ribosyl)-4-imidazolecarboxamide (R04640, EC 5.3.1.16). Catalysed by phosphoribosylformimino-5-aminoimidazole carboxamide ribotide isomerase: ZCP4_1646.
(5) N-(5'-Phospho-D-1'-ribulosylformimino)-5-amino-1-(5''-phospho-D-ribosyl)-4-imidazolecarboxamide => D-erythro-1-(Imidazol-4-yl)glycerol 3-phosphate. N-(5'-Phospho-D-1'-ribulosylformimino)-5-amino-1-(5''-phospho-D-ribosyl)-4-imidazolecarboxamide + L-Glutamine <=> D-erythro-1-(Imidazol-4-yl)glycerol 3-phosphate + 1-(5'-Phosphoribosyl)-5-amino-4-imidazolecarboxamide + L-Glutamate (R04558, EC 4.3.2.10). Catalysed by imidazole glycerol-phosphate synthase subunit HisF: ZCP4_1647; imidazole glycerol-phosphate synthase subunit HisH: ZCP4_1645.
(6) D-erythro-1-(Imidazol-4-yl)glycerol 3-phosphate => 3-(Imidazol-4-yl)-2-oxopropyl phosphate. D-erythro-1-(Imidazol-4-yl)glycerol 3-phosphate <=> 3-(Imidazol-4-yl)-2-oxopropyl phosphate + H2O (R03457, EC 4.2.1.19). Catalysed by imidazoleglycerol-phosphate dehydratase: ZCP4_1644.
(7) 3-(Imidazol-4-yl)-2-oxopropyl phosphate => L-Histidinol phosphate. L-Histidinol phosphate + 2-Oxoglutarate <=> 3-(Imidazol-4-yl)-2-oxopropyl phosphate + L-Glutamate (R03243, EC 2.6.1.9). Catalysed by histidinol-phosphate aminotransferase: ZCP4_0718, ZCP4_0854, ZCP4_1215.
(8) L-Histidinol phosphate => L-Histidinol. L-Histidinol phosphate + H2O <=> L-Histidinol + Orthophosphate (R03013, EC 3.1.3.15). Catalysed by histidinol-phosphatase: ZCP4_1631.
(9) L-Histidinol => L-Histidinal. L-Histidinol + NAD+ <=> L-Histidinal + NADH + H+ (R03012, EC 1.1.1.23). Catalysed by histidinol dehydrogenase: ZCP4_1605.
(10) L-Histidinal => L-Histidine. L-Histidinal + H2O + NAD+ <=> L-Histidine + NADH + H+ (R01163, EC 1.1.1.23). Catalysed by histidinol dehydrogenase: ZCP4_1605.

Reaction sequence 4
(1) Phosphoenolpyruvate + D-Erythrose 4-phosphate => 2-Dehydro-3-deoxy-D-arabino-heptonate 7-phosphate. Phosphoenolpyruvate + D-Erythrose 4-phosphate + H2O <=> 2-Dehydro-3-deoxy-D-arabino-heptonate 7-phosphate + Orthophosphate (R01826, EC 2.5.1.54). Catalysed by 3-deoxy-7-phosphoheptulonate synthase: ZCP4_1060.
(2) 2-Dehydro-3-deoxy-D-arabino-heptonate 7-phosphate => 3-Dehydroquinate. 2-Dehydro-3-deoxy-D-arabino-heptonate 7-phosphate <=> 3-Dehydroquinate + Orthophosphate (R03083, EC 4.2.3.4). Catalysed by 3-dehydroquinate synthase: ZCP4_0689.
(3) 3-Dehydroquinate => 3-Dehydroshikimate. 3-Dehydroquinate <=> 3-Dehydroshikimate + H2O (R03084, EC 4.2.1.10). Catalysed by 3-dehydroquinate dehydratase II: ZCP4_0561.
(4) 3-Dehydroshikimate => Shikimate. Shikimate + NADP+ <=> 3-Dehydroshikimate + NADPH + H+ (R02413, EC 1.1.1.25). Catalysed by shikimate dehydrogenase: ZCP4_1179.
(5) Shikimate => Shikimate 3-phosphate. ATP + Shikimate <=> ADP + Shikimate 3-phosphate (R02412, EC 2.7.1.71). Catalysed by shikimate kinase: ZCP4_0688.
(6) Shikimate 3-phosphate => 5-O-(1-Carboxyvinyl)-3-phosphoshikimate. Phosphoenolpyruvate + Shikimate 3-phosphate <=> Orthophosphate + 5-O-(1-Carboxyvinyl)-3-phosphoshikimate (R03460, EC 2.5.1.19). Catalysed by 3-phosphoshikimate 1-carboxyvinyltransferase: ZCP4_1379.
(7) 5-O-(1-Carboxyvinyl)-3-phosphoshikimate => Chorismate. 5-O-(1-Carboxyvinyl)-3-phosphoshikimate <=> Chorismate + Orthophosphate (R01714, EC 4.2.3.5). Catalysed by chorismate synthase: ZCP4_1469.

Reaction sequence 5
(1) Chorismate => Anthranilate. Chorismate + Ammonia <=> Anthranilate + Pyruvate + H2O (R00985, EC 4.1.3.27). Catalysed by anthranilate synthase component I: ZCP4_0814; anthranilate synthase component II: ZCP4_1044. Alternatively: Chorismate + L-Glutamine <=> Anthranilate + Pyruvate + L-Glutamate (R00986, EC 4.1.3.27). Catalysed by anthranilate synthase component I: ZCP4_0814; anthranilate synthase component II: ZCP4_1044.
(2) Anthranilate => N-(5-Phospho-D-ribosyl)anthranilate. N-(5-Phospho-D-ribosyl)anthranilate + Diphosphate <=> Anthranilate + 5-Phospho-alpha-D-ribose 1-diphosphate (R01073, EC 2.4.2.18). Catalysed by anthranilate phosphoribosyltransferase: ZCP4_1045.
(3) N-(5-Phospho-D-ribosyl)anthranilate <=> 1-(2-Carboxyphenylamino)-1-deoxy-D-ribulose 5-phosphate (R03509, EC 5.3.1.24). Catalysed by phosphoribosylanthranilate isomerase: ZCP4_0696.
(4) 1-(2-Carboxyphenylamino)-1-deoxy-D-ribulose 5-phosphate => Indoleglycerol phosphate. 1-(2-Carboxyphenylamino)-1-deoxy-D-ribulose 5-phosphate <=> Indoleglycerol phosphate + CO2 + H2O (R03508, EC 4.1.1.48). Catalysed by indole-3-glycerol phosphate synthase: ZCP4_0735.
(5) Indoleglycerol phosphate => L-Tryptophan. L-Serine + Indoleglycerol phosphate <=> L-Tryptophan + D-Glyceraldehyde 3-phosphate + H2O (R02722, EC 4.2.1.20). Catalysed by tryptophan synthase alpha chain: ZCP4_0698; tryptophan synthase beta chain: ZCP4_0697.

Reaction sequence 6
(1) Glycerone phosphate <=> D-Glyceraldehyde 3-phosphate. D-Glyceraldehyde 3-phosphate <=> Glycerone phosphate (R01015, EC 5.3.1.1). Catalysed by triosephosphate isomerase (TIM): ZCP4_0816.
(2) D-Glyceraldehyde 3-phosphate <=> 3-Phospho-D-glyceroyl phosphate. D-Glyceraldehyde 3-phosphate + Orthophosphate + NAD+ <=> 3-Phospho-D-glyceroyl phosphate + NADH + H+ (R01061, EC 1.2.1.12). Catalysed by glyceraldehyde 3-phosphate dehydrogenase (phosphorylating): ZCP4_1068.
(3) 3-Phospho-D-glyceroyl phosphate <=> 3-Phospho-D-glycerate. ATP + 3-Phospho-D-glycerate <=> ADP + 3-Phospho-D-glyceroyl phosphate (R01512, EC 2.7.2.3). Catalysed by phosphoglycerate kinase: ZCP4_1067.
(4) 3-Phospho-D-glycerate <=> 2-Phospho-D-glycerate. 2-Phospho-D-glycerate <=> 3-Phospho-D-glycerate (R01518, EC 5.4.2.11). Catalysed by 2,3-bisphosphoglycerate-dependent phosphoglycerate mutase: ZCP4_0092.
(5) 2-Phospho-D-glycerate <=> Phosphoenolpyruvate. 2-Phospho-D-glycerate <=> Phosphoenolpyruvate + H2O (R00658, EC 4.2.1.11). Catalysed by enolase 1/2/3: ZCP4_1550.
(6) Phosphoenolpyruvate => Pyruvate. ATP + Pyruvate <=> ADP + Phosphoenolpyruvate (R00200, EC 2.7.1.40). Catalysed by pyruvate kinase: ZCP4_1090.

Reaction sequence 7
(1) L-Aspartate => 4-Phospho-L-aspartate. Reaction R00480 (ZCP4_1507), as in step 1 of reaction sequence 2.
(2) 4-Phospho-L-aspartate => L-Aspartate 4-semialdehyde. Reaction R02291 (ZCP4_1724), as in step 2 of reaction sequence 2.
(3) L-Aspartate 4-semialdehyde => L-Homoserine. L-Homoserine + NAD+ <=> L-Aspartate 4-semialdehyde + NADH + H+ (R01773, EC 1.1.1.3). Catalysed by homoserine dehydrogenase: ZCP4_0800. Alternatively: L-Homoserine + NADP+ <=> L-Aspartate 4-semialdehyde + NADPH + H+ (R01775, EC 1.1.1.3). Catalysed by homoserine dehydrogenase: ZCP4_0800.
(4) L-Homoserine => O-Phospho-L-homoserine. ATP + L-Homoserine <=> ADP + O-Phospho-L-homoserine (R01771, EC 2.7.1.39). Catalysed by homoserine kinase type II: ZCP4_1558.
(5) O-Phospho-L-homoserine => L-Threonine. O-Phospho-L-homoserine + H2O <=> L-Threonine + Orthophosphate (R01466, EC 4.2.3.1). Catalysed by threonine synthase: ZCP4_1291.

Reaction sequence 8
(1) L-Glutamate => N-Acetyl-L-glutamate. Acetyl-CoA + L-Glutamate <=> CoA + N-Acetyl-L-glutamate (R00259, EC 2.3.1.1). Catalysed by glutamate N-acetyltransferase / amino-acid N-acetyltransferase: ZCP4_0391.
(2) N-Acetyl-L-glutamate => N-Acetyl-L-glutamate 5-phosphate. ATP + N-Acetyl-L-glutamate <=> ADP + N-Acetyl-L-glutamate 5-phosphate (R02649, EC 2.7.2.8). Catalysed by acetylglutamate kinase: ZCP4_1653.
(3) N-Acetyl-L-glutamate 5-phosphate => N-Acetyl-L-glutamate 5-semialdehyde. N-Acetyl-L-glutamate 5-semialdehyde + Orthophosphate + NADP+ <=> N-Acetyl-L-glutamate 5-phosphate + NADPH + H+ (R03443, EC 1.2.1.38). Catalysed by N-acetyl-gamma-glutamyl-phosphate reductase: ZCP4_0501.
(4) N-Acetyl-L-glutamate 5-semialdehyde => N-Acetylornithine. N-Acetylornithine + 2-Oxoglutarate <=> N-Acetyl-L-glutamate 5-semialdehyde + L-Glutamate (R02283, EC 2.6.1.11). Catalysed by acetylornithine/N-succinyldiaminopimelate aminotransferase: ZCP4_0866.
(5) N-Acetylornithine => L-Ornithine. N-Acetylornithine + L-Glutamate <=> L-Ornithine + N-Acetyl-L-glutamate (R02282, EC 2.3.1.35). Catalysed by glutamate N-acetyltransferase / amino-acid N-acetyltransferase: ZCP4_0391.

Reaction sequence 9
(1) 3-Phospho-D-glycerate <=> 3-Phosphonooxypyruvate. 3-Phospho-D-glycerate + NAD+ <=> 3-Phosphonooxypyruvate + NADH + H+ (R01513, EC 1.1.1.95). Catalysed by D-3-phosphoglycerate dehydrogenase / 2-oxoglutarate reductase: ZCP4_1477.
(2) 3-Phosphonooxypyruvate <=> O-Phospho-L-serine. O-Phospho-L-serine + 2-Oxoglutarate <=> 3-Phosphonooxypyruvate + L-Glutamate (R04173, EC 2.6.1.52). Catalysed by phosphoserine aminotransferase: ZCP4_1478.
(3) O-Phospho-L-serine => L-Serine. O-Phospho-L-serine + H2O <=> L-Serine + Orthophosphate (R00582, EC 3.1.3.3). Catalysed by phosphoserine phosphatase: ZCP4_0194.

Reaction sequence 10
(1) Chorismate <=> Prephenate (R01715, EC 5.4.99.5). Catalysed by chorismate mutase: ZCP4_0717.
(2) Prephenate => Phenylpyruvate. Prephenate <=> Phenylpyruvate + H2O + CO2 (R01373, EC 4.2.1.51). Catalysed by prephenate dehydratase: ZCP4_1484.
(3) Phenylpyruvate => L-Phenylalanine. L-Phenylalanine + 2-Oxoglutarate <=> Phenylpyruvate + L-Glutamate (R00694, EC 2.6.1.1, 2.6.1.57, 2.6.1.9). Catalysed by aspartate aminotransferase: ZCP4_0928; histidinol-phosphate aminotransferase: ZCP4_0718, ZCP4_0854, ZCP4_1215; aromatic-amino-acid transaminase: ZCP4_0378.

Reaction sequence 11
(1) Chorismate => Prephenate. Reaction R01715 (ZCP4_0717), as in step 1 of reaction sequence 10.
(2) Prephenate => L-Arogenate. Oxaloacetate + L-Arogenate <=> L-Aspartate + Prephenate (R01731, EC 2.6.1.57). Catalysed by aromatic-amino-acid transaminase: ZCP4_0378.
(3) L-Arogenate => L-Tyrosine. L-Arogenate + NAD+ <=> L-Tyrosine + CO2 + NADH + H+ (R00732, EC 1.3.1.43). Catalysed by cyclohexadieny/prephenate dehydrogenase: ZCP4_0855.

Reaction sequence 12
(1) Oxaloacetate + Acetyl-CoA => Citrate. Citrate + CoA <=> Acetyl-CoA + H2O + Oxaloacetate (R00351, EC 2.3.3.1). Catalysed by citrate synthase: ZCP4_1244.
(2) Citrate => Isocitrate. Citrate <=> cis-Aconitate + H2O (R01325, EC 4.2.1.3). Catalysed by aconitate hydratase A / 2-methylisocitrate dehydratase: ZCP4_0737. Then: Isocitrate <=> cis-Aconitate + H2O (R01900, EC 4.2.1.3). Catalysed by aconitate hydratase A / 2-methylisocitrate dehydratase: ZCP4_0737. Alternatively: Citrate <=> Isocitrate (R01324, EC 4.2.1.3). Catalysed by aconitate hydratase A / 2-methylisocitrate dehydratase: ZCP4_0737.
(3) Isocitrate => 2-Oxoglutarate. Isocitrate + NADP+ <=> Oxalosuccinate + NADPH + H+ (R01899, EC 1.1.1.42). Catalysed by isocitrate dehydrogenase: ZCP4_0736. Then: Oxalosuccinate <=> 2-Oxoglutarate + CO2 (R00268, EC 1.1.1.42). Catalysed by isocitrate dehydrogenase: ZCP4_0736. Alternatively: Isocitrate + NADP+ <=> 2-Oxoglutarate + CO2 + NADPH + H+ (R00267, EC 1.1.1.42). Catalysed by isocitrate dehydrogenase: ZCP4_0736.

Reaction sequence 13
(1) L-Glutamate => L-Glutamyl 5-phosphate. ATP + L-Glutamate <=> ADP + L-Glutamyl 5-phosphate (R00239, EC 2.7.2.11). Catalysed by glutamate 5-kinase: ZCP4_1039.
(2) L-Glutamyl 5-phosphate => L-Glutamate 5-semialdehyde. L-Glutamate 5-semialdehyde + Orthophosphate + NADP+ <=> L-Glutamyl 5-phosphate + NADPH + H+ (R03313, EC 1.2.1.41). Catalysed by glutamate-5-semialdehyde dehydrogenase: ZCP4_1499.
(3) L-Glutamate 5-semialdehyde => (S)-1-Pyrroline-5-carboxylate. L-Glutamate 5-semialdehyde <=> (S)-1-Pyrroline-5-carboxylate + H2O (R03314). Non-enzymatic.
(4) (S)-1-Pyrroline-5-carboxylate => L-Proline. L-Proline + NADP+ <=> (S)-1-Pyrroline-5-carboxylate + NADPH + H+ (R01251, EC 1.5.1.2). Catalysed by pyrroline-5-carboxylate reductase: ZCP4_0047, ZCP4_0951.

Reaction sequence 14
(1) Carbamoyl phosphate + L-Ornithine => L-Citrulline. Carbamoyl phosphate + L-Ornithine <=> Orthophosphate + L-Citrulline (R01398, EC 2.1.3.3). Catalysed by ornithine carbamoyltransferase: ZCP4_0865.
(2) L-Citrulline + L-Aspartate => N-(L-Arginino)succinate. ATP + L-Citrulline + L-Aspartate <=> AMP + Diphosphate + N-(L-Arginino)succinate (R01954, EC 6.3.4.5). Catalysed by argininosuccinate synthase: ZCP4_0286.
(3) N-(L-Arginino)succinate => L-Arginine + Fumarate. N-(L-Arginino)succinate <=> Fumarate + L-Arginine (R01086, EC 4.3.2.1). Catalysed by argininosuccinate lyase: ZCP4_1400.

Reaction sequence 15
(1) L-Serine => O-Acetyl-L-serine. L-Serine + Acetyl-CoA <=> O-Acetyl-L-serine + CoA (R00586, EC 2.3.1.30). Catalysed by serine O-acetyltransferase: ZCP4_1433.
(2) O-Acetyl-L-serine + Hydrogen sulfide => L-Cysteine. O-Acetyl-L-serine + Hydrogen sulfide <=> L-Cysteine + Acetate (R00897, EC 2.5.1.47). Catalysed by cysteine synthase: ZCP4_0487, ZCP4_0551.

Reaction sequence 16 (genes listed for only part of it)
(1) L-Aspartate => 4-Phospho-L-aspartate. Reaction R00480 (ZCP4_1507), as in step 1 of reaction sequence 2.
(2) 4-Phospho-L-aspartate => L-Aspartate 4-semialdehyde. Reaction R02291 (ZCP4_1724), as in step 2 of reaction sequence 2.
(3) L-Aspartate 4-semialdehyde => L-Homoserine. Reaction R01773 (ZCP4_0800), as in step 3 of reaction sequence 7. Alternatively: Reaction R01775 (ZCP4_0800), as in step 3 of reaction sequence 7.
(4) L-Homoserine => O-Succinyl-L-homoserine. Succinyl-CoA + L-Homoserine <=> CoA + O-Succinyl-L-homoserine (R01777, EC 2.3.1.46). Catalysed by homoserine O-acetyltransferase/O-succinyltransferase: ZCP4_1023.
(5) O-Succinyl-L-homoserine => L-Cystathionine. Reaction R03260. No gene is listed for this step.
(6) From the product of step 3: L-Homoserine => O-Phospho-L-homoserine. Reaction R01771 (ZCP4_1558), as in step 4 of reaction sequence 7.
(7) O-Phospho-L-homoserine => L-Cystathionine. Reaction R13363. No gene is listed for this step.
(8) L-Cystathionine => L-Homocysteine. L-Cystathionine + H2O <=> L-Homocysteine + Ammonia + Pyruvate (R01286, EC 4.4.1.13). Catalysed by cysteine-S-conjugate beta-lyase: ZCP4_0937.
(9) L-Homocysteine => L-Methionine. 5-Methyltetrahydrofolate + L-Homocysteine <=> Tetrahydrofolate + L-Methionine (R00946, EC 2.1.1.13). Catalysed by 5-methyltetrahydrofolate--homocysteine methyltransferase: ZCP4_1422, ZCP4_1423. Alternatively: 5-Methyltetrahydropteroyltri-L-glutamate + L-Homocysteine <=> Tetrahydropteroyltri-L-glutamate + L-Methionine (R04405, EC 2.1.1.14). Catalysed by 5-methyltetrahydropteroyltriglutamate--homocysteine methyltransferase: ZCP4_0319.

Reaction sequence 17 (genes listed for only part of it)
(1) D-Fructose 6-phosphate + D-Glyceraldehyde 3-phosphate <=> D-Erythrose 4-phosphate + D-Xylulose 5-phosphate (R01067, EC 2.2.1.1). Catalysed by transketolase: ZCP4_1069.
(2) D-Erythrose 4-phosphate + D-Fructose 6-phosphate <=> Sedoheptulose 7-phosphate + D-Glyceraldehyde 3-phosphate. Reaction R08575. No gene is listed for this step.
(3) Sedoheptulose 7-phosphate + D-Glyceraldehyde 3-phosphate <=> D-Ribose 5-phosphate + D-Xylulose 5-phosphate (R01641, EC 2.2.1.1). Catalysed by transketolase: ZCP4_1069.
(4) D-Xylulose 5-phosphate <=> D-Ribulose 5-phosphate. D-Ribulose 5-phosphate <=> D-Xylulose 5-phosphate (R01529, EC 5.1.3.1). Catalysed by ribulose-phosphate 3-epimerase: ZCP4_1199.
(5) D-Ribulose 5-phosphate <=> D-Ribose 5-phosphate. D-Ribose 5-phosphate <=> D-Ribulose 5-phosphate (R01056, EC 5.3.1.6). Catalysed by ribose 5-phosphate isomerase B: ZCP4_0134.

Reaction sequence 18
(1) Chorismate => Prephenate. Reaction R01715 (ZCP4_0717), as in step 1 of reaction sequence 10.
(2) Prephenate => 3-(4-Hydroxyphenyl)pyruvate. Prephenate + NAD+ <=> 3-(4-Hydroxyphenyl)pyruvate + CO2 + NADH + H+ (R01728, EC 1.3.1.12). Catalysed by cyclohexadieny/prephenate dehydrogenase: ZCP4_0855.
(3) 3-(4-Hydroxyphenyl)pyruvate => L-Tyrosine. L-Tyrosine + 2-Oxoglutarate <=> 3-(4-Hydroxyphenyl)pyruvate + L-Glutamate (R00734, EC 2.6.1.1, 2.6.1.57, 2.6.1.9). Catalysed by aspartate aminotransferase: ZCP4_0928; histidinol-phosphate aminotransferase: ZCP4_0718, ZCP4_0854, ZCP4_1215; aromatic-amino-acid transaminase: ZCP4_0378.

Reaction sequence 19 (genes listed for only part of it)
(1) Pyruvate => (R)-2-Methylmalate. Reaction R07399. No gene is listed for this step.
(2) (R)-2-Methylmalate => 2-Methylmaleate. (R)-2-Methylmalate <=> 2-Methylmaleate + H2O (R03896, EC 4.2.1.35). Catalysed by 3-isopropylmalate/(R)-2-methylmalate dehydratase large subunit: ZCP4_1134; 3-isopropylmalate/(R)-2-methylmalate dehydratase small subunit: ZCP4_1133.
(3) 2-Methylmaleate => D-erythro-3-Methylmalate. 2-Methylmaleate + H2O <=> D-erythro-3-Methylmalate (R03898, EC 4.2.1.35). Catalysed by 3-isopropylmalate/(R)-2-methylmalate dehydratase large subunit: ZCP4_1134; 3-isopropylmalate/(R)-2-methylmalate dehydratase small subunit: ZCP4_1133.
(4) D-erythro-3-Methylmalate => 2-Oxobutanoate. 2-Oxobutanoate + CO2 + NADH + H+ <=> D-erythro-3-Methylmalate + NAD+ (R00994, EC 1.1.1.85). Catalysed by 3-isopropylmalate dehydrogenase: ZCP4_0615.

Further reactions
* L-Threonine => 2-Oxobutanoate. L-Threonine <=> 2-Oxobutanoate + Ammonia (R00996, EC 4.3.1.19). Catalysed by threonine dehydratase: ZCP4_0065.
* L-Methionine => S-Adenosyl-L-methionine. Orthophosphate + Diphosphate + S-Adenosyl-L-methionine <=> ATP + L-Methionine + H2O (R00177, EC 2.5.1.6). Catalysed by S-adenosylmethionine synthetase: ZCP4_0980.
* L-Arginine => L-Ornithine + Urea. L-Arginine + H2O <=> L-Ornithine + Urea (R00551, EC 3.5.3.1). Catalysed by arginase: ZCP4_0844.
* D-Fructose 1,6-bisphosphate <=> D-Glyceraldehyde 3-phosphate. D-Fructose 1,6-bisphosphate <=> Glycerone phosphate + D-Glyceraldehyde 3-phosphate (R01068, EC 4.1.2.13). Catalysed by fructose-bisphosphate aldolase, class II: ZCP4_1826; fructose-bisphosphate aldolase, class I: ZCP4_1066.
* L-Arogenate => L-Phenylalanine. L-Arogenate <=> L-Phenylalanine + H2O + CO2 (R00691, EC 4.2.1.51). Catalysed by prephenate dehydratase: ZCP4_1484.
* D-Ribose 5-phosphate => 5-Phospho-alpha-D-ribose 1-diphosphate. ATP + D-Ribose 5-phosphate <=> AMP + 5-Phospho-alpha-D-ribose 1-diphosphate (R01049, EC 2.7.6.1). Catalysed by ribose-phosphate pyrophosphokinase: ZCP4_1630.
* 3-Methyl-2-oxobutanoic acid => alpha-Isopropylmalate. alpha-Isopropylmalate + CoA <=> Acetyl-CoA + 3-Methyl-2-oxobutanoic acid + H2O (R01213, EC 2.3.3.13). Catalysed by 2-isopropylmalate synthase: ZCP4_0412.
* alpha-Isopropylmalate => (2R,3S)-3-Isopropylmalate. (2R,3S)-3-Isopropylmalate <=> alpha-Isopropylmalate (R10170, EC 4.2.1.33). Catalysed by 3-isopropylmalate/(R)-2-methylmalate dehydratase large subunit: ZCP4_1134; 3-isopropylmalate/(R)-2-methylmalate dehydratase small subunit: ZCP4_1133.
* (2R,3S)-3-Isopropylmalate => 4-Methyl-2-oxopentanoate. (2R,3S)-3-Isopropylmalate + NAD+ <=> 4-Methyl-2-oxopentanoate + CO2 + NADH + H+ (R10052, EC 1.1.1.85). Catalysed by 3-isopropylmalate dehydrogenase: ZCP4_0615.
* L-Aspartate <=> Oxaloacetate. L-Aspartate + 2-Oxoglutarate <=> Oxaloacetate + L-Glutamate (R00355, EC 2.6.1.1). Catalysed by aspartate aminotransferase: ZCP4_0928.
* L-Aspartate => L-Alanine. L-Aspartate <=> L-Alanine + CO2 (R00397, EC 4.1.1.12). Catalysed by aspartate 4-decarboxylase: ZCP4_1480.
* L-Glutamate => L-Glutamine. ATP + L-Glutamate + Ammonia <=> ADP + Orthophosphate + L-Glutamine (R00253, EC 6.3.1.2). Catalysed by glutamine synthetase: ZCP4_0789.
* L-Glutamine => L-Glutamate. 2 L-Glutamate + NADP+ <=> L-Glutamine + 2-Oxoglutarate + NADPH + H+ (R00114, EC 1.4.1.13). Catalysed by glutamate synthase (NADPH) large chain: ZCP4_0212; glutamate synthase (NADPH) small chain: ZCP4_0213.
* L-Threonine <=> Glycine. L-Threonine <=> Glycine + Acetaldehyde (R00751, EC 4.1.2.48). Catalysed by threonine aldolase: ZCP4_0009.
* Glycine <=> L-Serine. 5,10-Methylenetetrahydrofolate + Glycine + H2O <=> Tetrahydrofolate + L-Serine (R00945, EC 2.1.2.1). Catalysed by glycine hydroxymethyltransferase: ZCP4_0133.
* L-Serine => Pyruvate. L-Serine <=> Pyruvate + Ammonia (R00220, EC 4.3.1.17, 4.3.1.19). Catalysed by L-serine dehydratase: ZCP4_1057; threonine dehydratase: ZCP4_0065.
* (S)-1-Pyrroline-5-carboxylate => L-Proline. L-Proline + NAD+ <=> (S)-1-Pyrroline-5-carboxylate + NADH + H+ (R01248, EC 1.5.1.2). Catalysed by pyrroline-5-carboxylate reductase: ZCP4_0047, ZCP4_0951.
* O-Phospho-L-serine => L-Cysteine. O-Phospho-L-serine + Hydrogen sulfide <=> L-Cysteine + Orthophosphate (R07274, EC 2.5.1.47). Catalysed by cysteine synthase: ZCP4_0487, ZCP4_0551.
* L-Histidinol => L-Histidine. L-Histidinol + 2 NAD+ + H2O <=> L-Histidine + 2 NADH + 2 H+ (R01158, EC 1.1.1.23). Catalysed by histidinol dehydrogenase: ZCP4_1605.
* L-Leucine <=> 4-Methyl-2-oxopentanoate. L-Leucine + 2-Oxoglutarate <=> 4-Methyl-2-oxopentanoate + L-Glutamate (R01090, EC 2.6.1.42). Catalysed by branched-chain amino acid aminotransferase: ZCP4_0402, ZCP4_1124.

The pathway described above: Biosynthesis of amino acids - Zymomonas mobilis subsp. mobilis CP4 = NRRL B-14023
KEGG pathway zmi01230
Class: Pathway map

Modules complete in this genome
* Valine/isoleucine biosynthesis, pyruvate => valine / 2-oxobutanoate => isoleucine (M00019)
* Serine biosynthesis, glycerate-3P => serine (M00020)
* Cysteine biosynthesis, serine => cysteine (M00021)
* Shikimate pathway, phosphoenolpyruvate + erythrose-4P => chorismate (M00022)
* Tryptophan biosynthesis, chorismate => tryptophan (M00023)
* Phenylalanine biosynthesis, chorismate => phenylpyruvate => phenylalanine (M00024)
* Histidine biosynthesis, PRPP => histidine (M00026)
* Ornithine biosynthesis, glutamate => ornithine (M00028)
* Tyrosine biosynthesis, chorismate => arogenate => tyrosine (M00040)
* Citrate cycle, first carbon oxidation, oxaloacetate => 2-oxoglutarate (M00010)
* Glycolysis, core module involving three-carbon compounds (M00002)
* PRPP biosynthesis, ribose-5P => PRPP (M00005)
* Proline biosynthesis, glutamate => proline (M00015)
* Lysine biosynthesis, succinyl-DAP pathway, aspartate => lysine (M00016)
* Threonine biosynthesis, aspartate => homoserine => threonine (M00018)
* Isoleucine biosynthesis, threonine => 2-oxobutanoate => isoleucine (M00570)
* Leucine biosynthesis, 2-oxoisovalerate => 2-oxoisocaproate (M00432)
* Arginine biosynthesis, ornithine => arginine (M00844)
